A KEGG organism pathway
Organism: Chlamydia trachomatis E/SotonE4 (Prokaryotes > Bacteria > Chlamydiota > Chlamydia)
Projected from a reference pathway through KEGG orthologs, so not all of it need apply to this organism.

## Reactions
  Thiamin diphosphate + 2-Oxobutanoate => 2-(alpha-Hydroxypropyl)thiamine diphosphate. 2-Oxobutanoate + Thiamin diphosphate <=> 2-(alpha-Hydroxypropyl)thiamine diphosphate + CO2 (R10996, EC 1.2.4.4). Catalysed by 2-oxoisovalerate dehydrogenase E1 component: SOTONE4_00356.
  2-(alpha-Hydroxypropyl)thiamine diphosphate + Enzyme N6-(lipoyl)lysine <=> Enzyme N6-(S-propyldihydrolipoyl)lysine + Thiamin diphosphate (R10997, EC 1.2.4.4). Catalysed by 2-oxoisovalerate dehydrogenase E1 component: SOTONE4_00356.
  Enzyme N6-(dihydrolipoyl)lysine => Enzyme N6-(lipoyl)lysine. Enzyme N6-(dihydrolipoyl)lysine + NAD+ <=> Enzyme N6-(lipoyl)lysine + NADH + H+ (R07618, EC 1.8.1.4). Catalysed by dihydrolipoyl dehydrogenase: SOTONE4_00589.
  Acetyl-CoA => Malonyl-CoA. ATP + Acetyl-CoA + HCO3- <=> ADP + Orthophosphate + Malonyl-CoA (R00742, EC 6.4.1.2). Catalysed by acetyl-CoA carboxylase, biotin carboxylase subunit: SOTONE4_00126; acetyl-CoA carboxylase carboxyl transferase subunit alpha: SOTONE4_00273; acetyl-CoA carboxylase carboxyl transferase subunit beta: SOTONE4_00301; acetyl-CoA carboxylase biotin carboxyl carrier protein: SOTONE4_00125.
  Succinate <=> Succinyl-CoA. ATP + Succinate + CoA <=> ADP + Orthophosphate + Succinyl-CoA (R00405, EC 6.2.1.5). Catalysed by succinyl-CoA synthetase alpha subunit: SOTONE4_00878; succinyl-CoA synthetase beta subunit: SOTONE4_00877.

This pathway is Propanoate metabolism - Chlamydia trachomatis E/SotonE4.
KEGG pathway ctre00640
Class: Metabolism > Carbohydrate metabolism
